Lipopolysaccharide biosynthesis in Methanosphaera stadtmanae DSM 3091
Subsystem of AGORA 1.03 Methanosphaera stadtmanae DSM 3091, a genome-scale metabolic model of Methanosphaera stadtmanae DSM 3091. It holds 29 reactions and 1 gene.

reaction | equation | compartment | EC | gene rule | PMID
KDOS: 3-Deoxy-D-manno-octulosonate synthase | D-Arabinose + pyruvate -> 3-Deoxy-D-manno-2-octulosonate | cytosol | - | - | -
KDOCT2: 3-deoxy-manno-octulosonate cytidylyltransferase | CTP + 3-Deoxy-D-manno-2-octulosonate -> CMP-3-deoxy-D-manno-octulosonate + Diphosphate | cytosol | 2.7.7.38 | - | -
CDOSKT: 3-deoxy-D-manno-octulosonic acid transferase | CMP-3-deoxy-D-manno-octulosonate + KDO-lipid IV(A) <-> CMP + proton + KDO(2)-lipid IV(A) | cytosol | - | - | -
EDTXS1: Endotoxin Synthesis (lauroyl transferase) | Dodecanoyl-ACP (n-C12:0ACP) + KDO(2)-lipid IV(A) -> acyl carrier protein + KDO(2)-lipid IV(A) with laurate | cytosol | 2.3.1.241 | - | -
EDTXS2: Endotoxin Synthesis (myristoyl transferase) | KDO(2)-lipid IV(A) with laurate + Myristoyl-ACP (n-C14:0ACP) -> acyl carrier protein + KDO(2)-lipid (A) | cytosol | 2.3.1.243 | - | -
HEPT1: heptosyltransferase I (LPS core synthesis) | ADP-L-glycero-D-manno-heptose + KDO(2)-lipid (A) -> ADP + proton + heptosyl-kdo2-lipidA | cytosol | 2.4 | - | -
HEPT2: heptosyltransferase II (LPS core synthesis) | ADP-L-glycero-D-manno-heptose + heptosyl-kdo2-lipidA -> ADP + proton + heptosyl-heptosyl-kdo2-lipidA | cytosol | 2 | - | -
HEPK1: LPS heptose kinase I (LPS core synthesis) | ATP + heptosyl-heptosyl-kdo2-lipidA -> ADP + proton + phospho-heptosyl-heptosyl-kdo2-lipidA | cytosol | - | - | -
HEPT3: heptosyltransferase III (LPS core synthesis) | ADP-L-glycero-D-manno-heptose + phospho-heptosyl-heptosyl-kdo2-lipidA -> ADP + proton + heptosyl-phospho-heptosyl-heptosyl-kdo2-lipidA | cytosol | - | - | -
HEPK2: LPS heptose kinase II (LPS core synthesis) | ATP + heptosyl-phospho-heptosyl-heptosyl-kdo2-lipidA -> ADP + proton + phospho-heptosyl-phospho-heptosyl-heptosyl-kdo2-lipidA | cytosol | - | - | -
MOAT3C: 3-deoxy-D-manno-octulosonic acid transferase III (LPS core biosynthesis) | CMP-3-deoxy-D-manno-octulosonate + phospho-heptosyl-phospho-heptosyl-heptosyl-kdo2-lipidA -> CMP + proton + kdo-phospho-heptosyl-phospho-heptosyl-heptosyl-kdo2-lipidA | cytosol | - | - | -
RHAT1: rhamnosyltransferase I (LPS core biosynthesis) | dTDP-L-rhamnose + kdo-phospho-heptosyl-phospho-heptosyl-heptosyl-kdo2-lipidA -> dTDP + proton + inner core oligosaccharide lipid A (E coli) | cytosol | - | - | -
GLCTR1: glucosyltransferase I (LPS core synthesis) | inner core oligosaccharide lipid A (E coli) + UDPglucose -> glucosyl-inner core oligosaccharide lipid A + proton + UDP | cytosol | - | - | -
GALT1: galactosyltransferase I (LPS core synthesis) | glucosyl-inner core oligosaccharide lipid A + UDPglucose -> galactosyl-glucosyl-inner core oligosaccharide lipid A + proton + UDP | cytosol | - | - | -
GLCTR2: glucosyltransferase II (LPS core synthesis) | galactosyl-glucosyl-inner core oligosaccharide lipid A + UDPglucose -> glucosyl-galactosyl-glucosyl-inner core oligosaccharide lipid A + proton + UDP | cytosol | - | - | -
GLCTR3: glucosyltransferase III (LPS core synthesis) | glucosyl-galactosyl-glucosyl-inner core oligosaccharide lipid A + UDPglucose -> glucosyl-glucosyl-galactosyl-glucosyl-inner core oligosaccharide lipid A + proton + UDP | cytosol | - | - | -
HEPT4: heptosyltransferase IV (LPS core synthesis) | ADP-L-glycero-D-manno-heptose + glucosyl-glucosyl-galactosyl-glucosyl-inner core oligosaccharide lipid A -> ADP + core oligosaccharide lipid A + proton | cytosol | 2.4.1.56 | - | -
MOAT: 3-deoxy-D-manno-octulosonic acid transferase | CMP-3-deoxy-D-manno-octulosonate + 2,3,23-Tetrakis(beta-hydroxymyristoyl)-D-glucosaminyl-1,6-beta-D-glucosamine 1,4-bisphosphate -> CMP + proton + KDO-lipid IV(A) | cytosol | 2.4.99.12 | - | -
S7PIr: sedoheptulose 7-phosphate isomerase (reversible) | Sedoheptulose 7-phosphate <-> D-Glycero-D-manno-heptose 7-phosphate | cytosol | - | - | -
GMHEPK: D-glycero-D-manno-heptose 7-phosphate kinase | ATP + D-Glycero-D-manno-heptose 7-phosphate -> ADP + D-Glycero-D-manno-heptose 1,7-bisphosphate + proton | cytosol | - | - | -
GMHEPPA: D-glycero-D-manno-heptose 1,7-bisphosphate phosphatase | D-Glycero-D-manno-heptose 1,7-bisphosphate + Water -> D-Glycero-D-manno-heptose 1-phosphate + hydrogenphosphate | cytosol | - | - | -
GMHEPAT: D-glycero-D-manno-hepose 1-phosphate adenyltransferase | ATP + D-Glycero-D-manno-heptose 1-phosphate + proton -> ADP-D-glycero-D-manno-heptose + Diphosphate | cytosol | 2.7.7.70 | - | -
AGMHE: ADP-D-glycero-D-manno-heptose epimerase | ADP-D-glycero-D-manno-heptose -> ADP-L-glycero-D-manno-heptose | cytosol | 5.1.3.20 | - | -
TDPDRRr: dTDP-4-dehydrorhamnose reductase, reversible | dTDP-4-dehydro-6-deoxy-L-mannose(2-) + proton + Nicotinamide adenine dinucleotide phosphate - reduced <-> dTDP-L-rhamnose + Nicotinamide adenine dinucleotide phosphate | cytosol | - | g.948.peg.410 | -
UHGADA: UDP-3-O-acetylglucosamine deacetylase | Water + UDP-3-O-(3-hydroxytetradecanoyl)-N-acetylglucosamine -> acetate + UDP-3-O-(3-hydroxytetradecanoyl)-D-glucosamine | cytosol | 3.5.1.108 | - | -
U23GAAT: UDP-3-O-(3-hydroxymyristoyl)glucosamine acyltransferase | (R)-3-Hydroxytetradecanoyl-[acyl-carrier protein] + UDP-3-O-(3-hydroxytetradecanoyl)-D-glucosamine -> acyl carrier protein + proton + UDP-2,3-bis(3-hydroxytetradecanoyl)glucosamine | cytosol | 2.3.1.191 | - | -
LPADSS: Lipid A disaccaride synthase | 2,3-Bis(3-hydroxytetradecanoyl)-beta-D-glucosaminyl 1-phosphate + UDP-2,3-bis(3-hydroxytetradecanoyl)glucosamine -> proton + Lipid A Disaccharide + UDP | cytosol | 2.4.1.182 | - | -
TDSK: Tetraacyldisaccharide 4kinase | ATP + Lipid A Disaccharide -> ADP + proton + 2,3,23-Tetrakis(beta-hydroxymyristoyl)-D-glucosaminyl-1,6-beta-D-glucosamine 1,4-bisphosphate | cytosol | 2.7.1.130 | - | -
USHD: UDP-sugar hydrolase | Water + UDP-2,3-bis(3-hydroxytetradecanoyl)glucosamine -> 2 proton + 2,3-Bis(3-hydroxytetradecanoyl)-beta-D-glucosaminyl 1-phosphate + UMP | cytosol | 3.6.1.54 | - | -